Reactions with no subsystem in Sulfuricurvum kujiense (strain ATCC BAA-921 / DSM 16994 / JCM 11577 / YK-1) (part 2 of 4)
Subsystem of Path2Models BMID000000141761, a genome-scale metabolic model of Sulfuricurvum kujiense (strain ATCC BAA-921 / DSM 16994 / JCM 11577 / YK-1). It holds 540 reactions and 379 genes.

142. MNXR62553_i, EC 1.7.5.2
   H2O + dinitrogen oxide + a menaquinone <-> 2 nitric oxide + a menaquinol  (intracellular)
   Genes: MetaCyc_GHTQ_2652_MONOMER or MetaCyc_GHTQ_2653_MONOMER

143. MNXR63934_i, EC 1.3.5.3
   protoporphyrinogen(2-) + 3 a menaquinone <-> 3 a menaquinol + Protoporphyrin  (intracellular)

144. MNXR52452_i, EC 1.1.5.4
   a menaquinol + oxaloacetate <-> a menaquinone + (S)-malate  (intracellular)
   Genes: MetaCyc_GHTQ_1475_MONOMER

145. MNXR52141_i, EC 2.1.1.-, 2.1.1.163
   S-adenosyl-L-homocysteine + a menaquinone <-> a demethylmenaquinone + S-adenosyl-L-methionine  (intracellular)
   Genes: MetaCyc_GHTQ_478_MONOMER

146. MNXR24120_i, EC 2.4.99.17
   2 H(+) + an epoxyqueuosine34 in tRNA + adenine + L-methionine zwitterion <-> a 7-aminomethyl-7-deazaguanosine34 in tRNA + S-adenosyl-L-methionine  (intracellular)
   Genes: MetaCyc_GHTQ_611_MONOMER

147. MNXR63854_i, EC 2.4.2.29
   7-ammoniomethyl-7-deazaguanine + a guanine34 in tRNA <-> a 7-aminomethyl-7-deazaguanosine34 in tRNA + guanine  (intracellular)
   Genes: MetaCyc_GHTQ_1003_MONOMER

148. MNXR62085_i, EC 2.4.2.29
   H(+) + queuine + a guanine34 in tRNA <-> guanine + queuosine at position 34 of a tRNA  (intracellular)
   Genes: MetaCyc_GHTQ_1003_MONOMER

149. MNXR49556_i
   an epoxyqueuosine34 in tRNA <-> queuosine at position 34 of a tRNA  (intracellular)

150. MNXR57399_i, EC 2.1.1.189
   H(+) + 5-methyluracil747 in 23S rRNA + S-adenosyl-L-homocysteine <-> uracil747 in 23S rRNA + S-adenosyl-L-methionine  (intracellular)
   Genes: MetaCyc_GHTQ_537_MONOMER

151. MNXR57540_i, EC 2.1.1.228
   H(+) + S-adenosyl-L-homocysteine + N1-methylguanine37 in tRNA <-> guanine37 in tRNA + S-adenosyl-L-methionine  (intracellular)
   Genes: MetaCyc_GHTQ_513_MONOMER

152. MNXR23773_i, EC 2.1.1.163
   H(+) + menaquinol-10 + S-adenosyl-L-homocysteine <-> S-adenosyl-L-methionine + demethylmenaquinol-10  (intracellular)
   Genes: MetaCyc_GHTQ_478_MONOMER

153. MNXR23702_i, EC 2.1.1.163
   H(+) + menaquinol-9 + S-adenosyl-L-homocysteine <-> S-adenosyl-L-methionine + demethylmenaquinol-9  (intracellular)
   Genes: MetaCyc_GHTQ_478_MONOMER

154. MNXR23774_i, EC 2.1.1.163
   H(+) + menaquinol-11 + S-adenosyl-L-homocysteine <-> S-adenosyl-L-methionine + demethylmenaquinol-11  (intracellular)
   Genes: MetaCyc_GHTQ_478_MONOMER

155. MNXR62488_i, EC 2.1.1.163
   H(+) + menaquinol-7 + S-adenosyl-L-homocysteine <-> S-adenosyl-L-methionine + demethylmenaquinol-7  (intracellular)
   Genes: MetaCyc_GHTQ_478_MONOMER

156. MNXR63708_i, EC 2.5.1.74
   H(+) + all-trans-Heptaprenyl diphosphate + 1,4-dihydroxy-2-naphthoate <-> diphosphate(3-) + CO(2) + demethylmenaquinol-7  (intracellular)

157. MNXR63794_i, EC 2.3.1.41
   H(+) + an octanoyl-[acp] + malonyl-CoA <-> CoA + CO(2) + a 3-oxo-decanoyl-[acp]  (intracellular)
   Genes: MetaCyc_GHTQ_377_MONOMER or MetaCyc_GHTQ_2208_MONOMER

158. MNXR23871_i, EC 1.1.1.100
   H(+) + NADPH + a 3-oxo-decanoyl-[acp] <-> NADP(+) + an (R)-3-hydroxydecanoyl-[acp]  (intracellular)

159. MNXR20342_i, EC 4.2.1.59
   H2O + a trans-Δ2-decenoyl-[acp] <-> an (R)-3-hydroxydecanoyl-[acp]  (intracellular)
   Genes: MetaCyc_GHTQ_1874_MONOMER

160. MNXR64037_i, EC 1.1.1.100
   H(+) + a cis,cis-delta9,21-3-oxo-C40:2-[acp] + NADPH <-> a cis,cis-delta9,21-3-hydroxyC40:2-[acp] + NADP(+)  (intracellular)
   Genes: MetaCyc_GHTQ_375_MONOMER

161. MNXR64025_i, EC 1.1.1.100
   H(+) + a cis,cis-delta17,35-3-oxo-C54:2-[acp] + NADPH <-> a cis,cis-delta17,35-3-hydroxyC54:2-[acp] + NADP(+)  (intracellular)
   Genes: MetaCyc_GHTQ_375_MONOMER

162. MNXR64058_i, EC 1.1.1.100
   H(+) + a cis,cis-delta5,17-3-oxo-C36:2-[acp] + NADPH <-> a cis,cis-delta5,17-3-hydroxyC36:2[acp] + NADP(+)  (intracellular)
   Genes: MetaCyc_GHTQ_375_MONOMER

163. MNXR64075_i, EC 1.1.1.100
   H(+) + a cis,cis-delta11,23-3-oxo-C42:2-[acp] + NADPH <-> a cis,cis-delta11,23-3-hydroxyC42:2-[acp] + NADP(+)  (intracellular)
   Genes: MetaCyc_GHTQ_375_MONOMER

164. NADPH:acceptor oxidoreductase, EC 1.6.99.1, 1.6.99.6
   H(+) + NADPH + an oxidized electron acceptor <-> AH2 + NADP(+)  (intracellular)
   Genes: MetaCyc_GHTQ_2626_MONOMER

165. succinate:acceptor oxidoreductase, EC 1.3.99.1
   AH2 + fumarate(2-) <-> succinate(2-) + an oxidized electron acceptor  (intracellular)
   Genes: Sulku_0070 or Sulku_0072 or Sulku_1574 or Sulku_1575 or MetaCyc_GHTQ_1033_MONOMER

166. MNXR63485_i, EC 1.97.1.3
   AH2 + poly(sulfide) macromolecule <-> poly(sulfide) macromolecule + hydrogen sulfide + an oxidized electron acceptor  (intracellular)
   Genes: MetaCyc_GHTQ_655_MONOMER

167. MNXR37787_i
   H(+) + poly(sulfide) macromolecule <-> elemental sulfur + hydrogen sulfide  (intracellular)

168. MNXR24790_i
   elemental sulfur + glutathione <-> S-sulfanylglutathionate(1-)  (intracellular)

169. MNXR23095_i
   glutathione + intracellular S0 <-> S-sulfanylglutathionate(1-)  (intracellular)

170. MNXR37333_i
   2 H(+) + 2 S-sulfanylglutathionate(1-) <-> bisorganyltrisulfane + hydrogen sulfide  (intracellular)

171. MNXR63289_i
   H(+) + 2-acetyllactate + an oxidized electron acceptor <-> CO(2) + butane-2,3-dione + AH2  (intracellular)

172. MNXR57578_i, EC 4.1.99.19
   2 H(+) + 2-iminoacetate + 5'-deoxyadenosine + L-methionine zwitterion + 4-methylphenol + an oxidized electron acceptor <-> S-adenosyl-L-methionine + AH2 + L-tyrosine zwitterion  (intracellular)

173. MNXR62055_i, EC 1.14.-.-
   H2O + 3-demethylubiquinol-8 + an oxidized electron acceptor <-> 5-methoxy-2-methyl-3-octaprenylhydroquinone + AH2 + dioxygen  (intracellular)

174. MNXR36762_i, EC 2.1.1.201
   H(+) + 5-methoxy-2-methyl-3-octaprenylhydroquinone + S-adenosyl-L-homocysteine <-> S-adenosyl-L-methionine + 6-methoxy-2-octaprenylhydroquinone  (intracellular)
   Genes: MetaCyc_GHTQ_478_MONOMER

175. MNXR23778_i, EC 2.1.1.163
   H(+) + menaquinol-13 + S-adenosyl-L-homocysteine <-> S-adenosyl-L-methionine + demethylmenaquinol-13  (intracellular)
   Genes: MetaCyc_GHTQ_478_MONOMER

176. S-adenosyl-L-methionine:tRNA 5-methylaminomethyl-2-thiouridine methyltransferase, EC 2.1.1.61
   H(+) + S-adenosyl-L-homocysteine + tRNA containing 5-methylaminomethyl-2-thiouridylate <-> S-adenosyl-L-methionine + a tRNA containing 5-aminomethyl-2-thiouridine  (intracellular)
   Genes: MetaCyc_GHTQ_496_MONOMER

177. MNXR23775_i, EC 2.1.1.163
   H(+) + menaquinol-12 + S-adenosyl-L-homocysteine <-> S-adenosyl-L-methionine + demethylmenaquinol-12  (intracellular)
   Genes: MetaCyc_GHTQ_478_MONOMER

178. MNXR23690_i, EC 2.1.1.163
   H(+) + menaquinone-7 + S-adenosyl-L-homocysteine <-> demethylmenaquinone-7 + S-adenosyl-L-methionine  (intracellular)

179. MNXR710_i, EC 2.1.1.163
   H(+) + S-adenosyl-L-homocysteine + menaquinol-8 <-> S-adenosyl-L-methionine + 2-demethylmenaquinol-8  (intracellular)
   Genes: MetaCyc_GHTQ_478_MONOMER

180. MNXR23710_i, EC 2.1.1.163
   H(+) + S-adenosyl-L-homocysteine + menaquinol-6 <-> S-adenosyl-L-methionine + demethylmenaquinol-6  (intracellular)
   Genes: MetaCyc_GHTQ_478_MONOMER

181. MNXR1632_i, EC 2.1.1.64
   H(+) + S-adenosyl-L-homocysteine + ubiquinol-8 <-> S-adenosyl-L-methionine + 3-demethylubiquinol-8  (intracellular)

182. MNXR37816_i, EC 2.1.1.131
   H(+) + S-adenosyl-L-methionine + cobalt-precorrin-3 <-> S-adenosyl-L-homocysteine + cobalt-precorrin-4  (intracellular)
   Genes: MetaCyc_GHTQ_2354_MONOMER

183. MNXR37817_i, EC 2.1.1.133
   S-adenosyl-L-homocysteine + cobalt-precorrin-5A <-> S-adenosyl-L-methionine + cobalt-precorrin-4  (intracellular)
   Genes: MetaCyc_GHTQ_1087_MONOMER

184. MNXR21572_i, EC 2.1.1.170
   N7-methylguanine527 in 16S rRNA + S-adenosyl-L-homocysteine <-> guanine527 in 16S rRNA + S-adenosyl-L-methionine  (intracellular)
   Genes: MetaCyc_GHTQ_2216_MONOMER

185. MNXR19361_i, EC 2.1.1.77
   H(+) + S-adenosyl-L-homocysteine + a protein L-β-isoaspartate α-methyl ester <-> S-adenosyl-L-methionine + a [protein]-L-β-isoaspartate  (intracellular)
   Genes: MetaCyc_GHTQ_1313_MONOMER or MetaCyc_GHTQ_2597_MONOMER

186. MNXR61903_i, EC 2.1.1.80
   S-adenosyl-L-methionine + peptidyl-glutamate <-> a protein-L-glutamate--O5-methyl-ester + S-adenosyl-L-homocysteine  (intracellular)
   Genes: MetaCyc_GHTQ_992_MONOMER or MetaCyc_GHTQ_1150_MONOMER or MetaCyc_GHTQ_1994_MONOMER

187. MNXR62022_i, EC 3.1.1.61
   methanol + peptidyl-glutamate <-> a protein-L-glutamate--O5-methyl-ester + H2O  (intracellular)
   Genes: MetaCyc_GHTQ_989_MONOMER or MetaCyc_GHTQ_1149_MONOMER or MetaCyc_GHTQ_1990_MONOMER

188. MNXR62389_i, EC 2.1.1.197
   S-adenosyl-L-homocysteine + malonyl-CoA methyl ester <-> S-adenosyl-L-methionine + malonyl-CoA  (intracellular)

189. MNXR63797_i, EC 2.3.1.41
   H(+) + a myristoyl-[acp] + malonyl-CoA <-> CoA + CO(2) + a 3-oxo-palmitoyl-[acp]  (intracellular)
   Genes: MetaCyc_GHTQ_377_MONOMER or MetaCyc_GHTQ_2208_MONOMER

190. MNXR37885_i, EC 2.3.1.41
   CO(2) + a 3-oxo-palmitoyl-[acp] + holo-[acyl-carrier protein] <-> a myristoyl-[acp] + a malonyl-[acp]  (intracellular)

191. MNXR37201_i, EC 2.3.1.-
   holo-[acyl-carrier protein] + Kdo2-lipid A(6-) <-> (KDO)2-(lauroyl)-lipid IVA + a myristoyl-[acp]  (intracellular)
   Genes: MetaCyc_GHTQ_1934_MONOMER

192. MNXR23953_i, EC 1.3.1.9
   H(+) + NADH(2-) + a trans tetradec-2-enoyl-[acp] <-> a myristoyl-[acp] + NAD(+)  (intracellular)

193. MNXR37202_i, EC 2.3.1.-
   (KDO)2-(palmitoleoyl-myristoyl)-lipid A + holo-[acyl-carrier protein] <-> a myristoyl-[acp] + (KDO)2-(palmitoleoyl)-lipid IVA  (intracellular)

194. MNXR37224_i, EC 2.3.1.-
   (KDO)2-(palmitoleoyl)-lipid IVA + holo-[acyl-carrier protein] <-> a palmitoleoyl-[acp] + (KDO)2-lipid IVA  (intracellular)

195. MNXR36778_i, EC 2.3.1.179
   a 3-oxo-cis-vaccenoyl-[acp] + CO(2) + holo-[acyl-carrier protein] <-> a palmitoleoyl-[acp] + a malonyl-[acp]  (intracellular)

196. MNXR64009_i, EC 2.3.1.41
   a cis-delta17-C36:1-[acp] + a malonyl-[acp] <-> a cis-delta19-3-oxo-C38:1-[acp] + CO(2) + holo-[acyl-carrier protein]  (intracellular)
   Genes: MetaCyc_GHTQ_377_MONOMER or MetaCyc_GHTQ_2208_MONOMER

197. MNXR64020_i, EC 2.3.1.41
   a cis-delta11-3-oxo-C30:1-[acp] + CO(2) + holo-[acyl-carrier protein] <-> a cis-delta9-C28:1-[acp] + a malonyl-[acp]  (intracellular)
   Genes: MetaCyc_GHTQ_377_MONOMER or MetaCyc_GHTQ_2208_MONOMER

198. MNXR64045_i, EC 2.3.1.41
   a cis-delta5-C24:1-[acp] + a malonyl-[acp] <-> a cis-delta7-3-oxo-C26:1-[acp] + CO(2) + holo-[acyl-carrier protein]  (intracellular)
   Genes: MetaCyc_GHTQ_377_MONOMER or MetaCyc_GHTQ_2208_MONOMER

199. MNXR64034_i, EC 2.3.1.41
   a cis-delta11-C30:1-[acp] + a malonyl-[acp] <-> a cis-delta13-3-oxo-C32:1-[acp] + CO(2) + holo-[acyl-carrier protein]  (intracellular)
   Genes: MetaCyc_GHTQ_377_MONOMER or MetaCyc_GHTQ_2208_MONOMER

200. MNXR64047_i, EC 2.3.1.41
   a cis-delta13-C32:1-[acp] + a malonyl-[acp] <-> a cis-delta15-3-oxo-C34:1-[acp] + CO(2) + holo-[acyl-carrier protein]  (intracellular)
   Genes: MetaCyc_GHTQ_377_MONOMER or MetaCyc_GHTQ_2208_MONOMER

201. MNXR64038_i, EC 2.3.1.41
   a cis-docos-3-enoyl-[acp] + a malonyl-[acp] <-> a cis-delta5-3-oxo-C24:1-[acp] + CO(2) + holo-[acyl-carrier protein]  (intracellular)
   Genes: MetaCyc_GHTQ_377_MONOMER or MetaCyc_GHTQ_2208_MONOMER

202. MNXR61508_i, EC 2.3.1.41
   CO(2) + a 3-oxoacyl-[acp] + holo-[acyl-carrier protein] <-> a malonyl-[acp] + acyl-[acyl-carrier protein]  (intracellular)
   Genes: MetaCyc_GHTQ_377_MONOMER or MetaCyc_GHTQ_2208_MONOMER

203. MNXR47463_i, EC 2.3.1.41
   CO(2) + an acetoacetyl-[acp] + holo-[acyl-carrier protein] <-> acetyl-[acyl-carrier protein] + a malonyl-[acp]  (intracellular)

204. MNXR62388_i, EC 2.3.1.180
   a 3-oxo-glutaryl-[acp] methyl ester + CoA + CO(2) <-> a malonyl-[acp] + malonyl-CoA methyl ester  (intracellular)

205. MNXR37931_i
   a cis-Δ3-decenoyl-[acp] + a malonyl-[acp] <-> a 3-oxo-cis-Δ5-dodecenoyl-[acp] + CO(2) + holo-[acyl-carrier protein]  (intracellular)

206. MNXR37479_i
   intracellular S0 + holo-[acyl-carrier protein] <-> a perthiol + intracellular S0  (intracellular)

207. MNXR37480_i
   a DsrEFH complex + a perthiol <-> [DsrEFH complex] persulfide + holo-[acyl-carrier protein]  (intracellular)

208. MNXR21810_i
   a DsrEFH complex + [DsrC] persulfide <-> [DsrEFH complex] persulfide + a DsrC sulfur carrier protein  (intracellular)

209. MNXR21792_i
   a DsrC protein with an intramolecular disulfide bond <-> a DsrC sulfur carrier protein  (intracellular)

210. MNXR63780_i
   phosphate + acyl-[acyl-carrier protein] <-> acyl monophosphate + holo-[acyl-carrier protein]  (intracellular)

211. MNXR37894_i, EC 2.3.1.-
   1-acyl-sn-glycerol 3-phosphate + phosphate <-> acyl monophosphate + sn-glycerol 3-phosphate(2-)  (intracellular)
   Genes: MetaCyc_GHTQ_452_MONOMER

212. MNXR63856_i
   sn-glycerol 1-phosphate(2-) + a diacylglycerol prolipoprotein <-> a prolipoprotein + sn-glycerol 3-phosphate(2-)  (intracellular)
   Genes: MetaCyc_GHTQ_2032_MONOMER

213. MNXR61799_i, EC 3.4.23.36
   a prolipoprotein + H2O <-> a cleaved lipoprotein signal peptide + lipoprotein  (intracellular)
   Genes: MetaCyc_GHTQ_108_MONOMER

214. acyl-ACP:1-acyl-sn-glycerol-3-phosphate 2-O-acyltransferase, EC 2.3.1.51
   a 1,2-diacylglycerol-3-phosphate + holo-[acyl-carrier protein] <-> 1-acyl-sn-glycerol 3-phosphate + acyl-[acyl-carrier protein]  (intracellular)

215. RXN-13835
   acyl-[acyl-carrier protein] + a reduced flavodoxin + dioxygen <-> a 7-hydroxy-long-chain acyl-[acp]: + an oxidized flavodoxin + H2O  (intracellular)

216. RXN-13836
   a 7-hydroxy-long-chain acyl-[acp]: + a reduced flavodoxin + dioxygen <-> a 7,8-dihydroxy-long-chain acyl-[acp]: + an oxidized flavodoxin + H2O  (intracellular)

217. MNXR24363_i
   H2O + dCTP(3-) + an oxidized flavodoxin <-> a reduced flavodoxin + CTP(3-)  (intracellular)

218. MNXR24365_i
   H2O + dATP + an oxidized flavodoxin <-> ATP + a reduced flavodoxin  (intracellular)

219. acyl-[acyl-carrier-protein]:NAD+ oxidoreductase, EC 1.3.1.9
   H(+) + NADH(2-) + a trans-2-enoyl-[acyl-carrier protein] <-> NAD(+) + acyl-[acyl-carrier protein]  (intracellular)
   Genes: MetaCyc_GHTQ_300_MONOMER

220. L-Histidinol:NAD+ oxidoreductase, EC 1.1.1.23
   3 H(+) + 2 NADH(2-) + L-histidine zwitterion <-> L-histidinol(1+) + H2O + 2 NAD(+)  (intracellular)
   Genes: MetaCyc_GHTQ_653_MONOMER

221. MNXR20704_i, EC 1.2.1.3
   H2O + octanal + NAD(+) <-> 2 H(+) + NADH(2-) + octanoate  (intracellular)
   Genes: MetaCyc_GHTQ_241_MONOMER

222. MNXR22348_i
   NADH(2-) + H2O <-> (6S)-6beta-hydroxy-1,4,5,6-tetrahydronicotinamide adenine dinucleotide  (intracellular)

223. MNXR22349_i
   NADH(2-) + H2O <-> (6R)-6beta-hydroxy-1,4,5,6-tetrahydronicotinamide adenine dinucleotide  (intracellular)

224. MNXR22917_i, EC 1.8.1.4
   H(+) + NADH(2-) + a [2-oxoglutarate dehydrogenase E2 protein] N6-lipoyl-L-lysine <-> a [2-oxoglutarate dehydrogenase E2 protein] N6-dihydrolipoyl-L-lysine + NAD(+)  (intracellular)

225. MNXR61625_i
   CoA + 2-oxoglutarate + NAD(+) <-> NADH(2-) + CO(2) + succinyl-CoA  (intracellular)

226. MNXR64187_i, EC 6.2.1.5
   ADP + phosphate + succinyl-CoA <-> CoA + succinate(2-) + ATP  (intracellular)
   Genes: MetaCyc_GHTQ_1492_MONOMER or MetaCyc_GHTQ_1493_MONOMER

227. MNXR64189_i, EC 1.3.5.1
   succinate(2-) + L-glutamine residue <-> an ubiquinol + fumarate(2-)  (intracellular)
   Genes: MetaCyc_GHTQ_70_MONOMER or MetaCyc_GHTQ_72_MONOMER or MetaCyc_GHTQ_1606_MONOMER or MetaCyc_GHTQ_1607_MONOMER or MetaCyc_GHTQ_1608_MONOMER

228. MNXR63940_i, EC 1.7.99.4
   nitrite + H2O + L-glutamine residue <-> an ubiquinol + nitrate  (intracellular)
   Genes: MetaCyc_GHTQ_2545_MONOMER or MetaCyc_GHTQ_656_MONOMER or MetaCyc_GHTQ_1416_MONOMER

229. MNXR61449_i, EC 1.10.2.2
   2 a reduced c-type cytochrome + L-glutamine residue <-> an ubiquinol + 2 ferricytochrome c  (intracellular)
   Genes: MetaCyc_GHTQ_2365_MONOMER

230. MNXR62045_i, EC 1.6.5.3
   5 H(+) + NADH(2-) + L-glutamine residue <-> 4 H(+) + an ubiquinol + NAD(+)  (intracellular)
   Genes: MetaCyc_GHTQ_2095_MONOMER or MetaCyc_GHTQ_2101_MONOMER or MetaCyc_GHTQ_273_MONOMER or MetaCyc_GHTQ_274_MONOMER or MetaCyc_GHTQ_275_MONOMER or MetaCyc_GHTQ_276_MONOMER or MetaCyc_GHTQ_279_MONOMER or MetaCyc_GHTQ_280_MONOMER or MetaCyc_GHTQ_281_MONOMER or MetaCyc_GHTQ_282_MONOMER or MetaCyc_GHTQ_283_MONOMER or MetaCyc_GHTQ_284_MONOMER or MetaCyc_GHTQ_285_MONOMER or MetaCyc_GHTQ_286_MONOMER or MetaCyc_GHTQ_287_MONOMER

231. MNXR63948_i, EC 1.3.5.2, 1.3.99.11
   (S)-dihydroorotate + L-glutamine residue <-> an ubiquinol + orotate  (intracellular)
   Genes: MetaCyc_GHTQ_1893_MONOMER

232. MNXR23378_i, EC 1.8.1.4
   H(+) + NADH(2-) + a [glycine-cleavage complex H protein] N6-lipoyl-L-lysine <-> a [glycine-cleavage complex H protein] N6-dihydrolipoyl-L-lysine + NAD(+)  (intracellular)

233. MNXR20390_i, EC 2.1.2.10
   a [glycine-cleavage complex H protein] N6-aminomethyldihydrolipoyl-L-lysine + (6S)-5,6,7,8-tetrahydrofolate <-> a [glycine-cleavage complex H protein] N6-dihydrolipoyl-L-lysine + NH4(+) + (6R)-5,10-methylenetetrahydrofolate  (intracellular)

234. Cystathionine L-homocysteine-lyase (deaminating), EC 4.4.1.8
   H2O + cystathionine <-> homocysteine zwitterion + NH4(+) + pyruvate  (intracellular)
   Genes: Sulku_1904

235. MNXR24226_i
   H(+) + NH4(+) <-> NH4(+)  (intracellular)

236. MNXR62931_i, EC 1.4.3.19
   H(+) + 2-iminoacetate + H2O <-> NH4(+) + glyoxylate  (intracellular)

237. MNXR3074_i, EC 4.1.3.1
   D-threo-isocitrate(3-) <-> succinate(2-) + glyoxylate  (intracellular)

238. MNXR64155_i, EC 2.8.3.5
   acetoacetate + succinyl-CoA <-> succinate(2-) + acetoacetyl-CoA  (intracellular)

239. MNXR61623_i, EC 2.8.3.9
   acetoacetate + butanoyl-CoA <-> butyrate + acetoacetyl-CoA  (intracellular)

240. MNXR61851_i, EC 2.3.1.9
   CoA + acetoacetyl-CoA <-> 2 acetyl-CoA(4-)  (intracellular)

241. MNXR63875_i, EC 6.4.1.2
   a biotinylated [BCCP dimer] + malonyl-CoA <-> a carboxylated-biotinylated [BCCP dimer] + acetyl-CoA(4-)  (intracellular)
   Genes: MetaCyc_GHTQ_378_MONOMER

242. MNXR24111_i, EC 2.3.1.12
   CoA + a [pyruvate dehydrogenase E2 protein] N6-S-acetyldihydrolipoyl-L-lysine <-> a [pyruvate dehydrogenase E2 protein] N6-dihydrolipoyl-L-lysine + acetyl-CoA(4-)  (intracellular)

243. MNXR24110_i, EC 1.8.1.4
   H(+) + NADH(2-) + a [pyruvate dehydrogenase E2 protein] N6-lipoyl-L-lysine <-> a [pyruvate dehydrogenase E2 protein] N6-dihydrolipoyl-L-lysine + NAD(+)  (intracellular)

244. hydrogen:NAD+, ferredoxin oxidoreductase, EC 1.12.1.4
   5 H(+) + NADH(2-) + 2 reduced ferredoxin <-> 2 oxidized ferredoxin + NAD(+) + 2 H2  (intracellular)
   Genes: MetaCyc_GHTQ_2098_MONOMER

245. hydrogen:(acceptor) oxidoreductase, EC 1.12.1.2, 1.12.2.1, 1.12.99.6
   AH2 <-> an oxidized electron acceptor + H2  (intracellular)
   Genes: MetaCyc_GHTQ_2098_MONOMER

246. MNXR64202_i, EC 1.14.13.-
   H2O + 4-methylphenol + an oxidized electron acceptor <-> AH2 + dioxygen + toluene  (intracellular)

247. ammonia monooxygenase, EC 1.14.99.39
   H2O + hydroxylamine + an oxidized electron acceptor <-> NH4(+) + AH2 + dioxygen  (intracellular)

248. 4-cresol:acceptor oxidoreductase (methyl-hydroxylating), EC 1.17.99.1
   H2O + 4-methylphenol + an oxidized electron acceptor <-> 2 H(+) + AH2 + 4-hydroxybenzaldehyde  (intracellular)
   Genes: MetaCyc_GHTQ_2621_MONOMER or MetaCyc_GHTQ_2623_MONOMER

249. donor:hydrogen-peroxide oxidoreductase, EC 1.11.1.16, 1.11.1.21, 1.11.1.7
   2 H2O + an oxidized electron acceptor <-> hydrogen peroxide + AH2  (intracellular)
   Genes: MetaCyc_GHTQ_1383_MONOMER

250. MNXR61471_i, EC 1.7.2.2
   7 H(+) + nitrite + 6 a reduced c-type cytochrome <-> NH4(+) + 2 H2O + 6 ferricytochrome c  (intracellular)

251. MNXR64192_i, EC 1.8.2.1
   H2O + 2 ferricytochrome c + HSO(3)(-) <-> 2 a reduced c-type cytochrome + sulfate  (intracellular)
   Genes: MetaCyc_GHTQ_436_MONOMER or MetaCyc_GHTQ_435_MONOMER or MetaCyc_GHTQ_609_MONOMER or MetaCyc_GHTQ_610_MONOMER

252. MNXR62050_i, EC 1.7.2.5
   H2O + 2 ferricytochrome c + dinitrogen oxide <-> 2 H(+) + 2 a reduced c-type cytochrome + 2 nitric oxide  (intracellular)
   Genes: MetaCyc_GHTQ_2652_MONOMER or MetaCyc_GHTQ_2653_MONOMER

253. MNXR62554_i, EC 1.7.2.4
   H2O + 2 ferricytochrome c + dinitrogen <-> 2 H(+) + 2 a reduced c-type cytochrome + dinitrogen oxide  (intracellular)

254. MNXR62051_i, EC 1.7.2.1
   H2O + nitric oxide + ferricytochrome c <-> 2 H(+) + nitrite + a reduced c-type cytochrome  (intracellular)

255. MNXR63083_i, EC 1.7.2.-
   3 H(+) + a reduced c-type cytochrome + nitric oxide <-> ferricytochrome c + hydroxylamine  (intracellular)

256. MNXR61976_i, EC 1.7.2.-
   H2O + 2 ferricytochrome c + hydroxylamine <-> 5 H(+) + nitrite + 2 a reduced c-type cytochrome  (intracellular)

257. MNXR63084_i
   a reduced c-type cytochrome + an oxidized cytochrome c554 <-> a reduced cytochrome c554 + ferricytochrome c  (intracellular)

258. MNXR61914_i, EC 1.9.3.1
   2 H2O + 4 ferricytochrome c <-> 4 a reduced c-type cytochrome + dioxygen  (intracellular)
   Genes: MetaCyc_GHTQ_2656_MONOMER or MetaCyc_GHTQ_2399_MONOMER or MetaCyc_GHTQ_2400_MONOMER or MetaCyc_GHTQ_2401_MONOMER

259. MNXR61915_i, EC 1.11.1.5
   2 H2O + 2 ferricytochrome c <-> 2 a reduced c-type cytochrome + hydrogen peroxide  (intracellular)
   Genes: MetaCyc_GHTQ_43_MONOMER or MetaCyc_GHTQ_229_MONOMER or MetaCyc_GHTQ_1826_MONOMER or MetaCyc_GHTQ_2246_MONOMER

260. MNXR22261_i, EC 1.4.3.19
   H(+) + 2-iminoacetate + hydrogen peroxide <-> glycine + dioxygen  (intracellular)

261. MNXR20389_i, EC 1.4.4.2
   glycine + a [glycine-cleavage complex H protein] N6-lipoyl-L-lysine <-> a [glycine-cleavage complex H protein] N6-aminomethyldihydrolipoyl-L-lysine + CO(2)  (intracellular)

262. MNXR63793_i, EC 2.3.1.41
   H(+) + a hexanoyl-[acp] + malonyl-CoA <-> CoA + CO(2) + a 3-oxo-octanoyl-[acp]  (intracellular)
   Genes: MetaCyc_GHTQ_377_MONOMER or MetaCyc_GHTQ_2208_MONOMER

263. MNXR37881_i, EC 2.3.1.41
   CO(2) + a 3-oxo-octanoyl-[acp] + holo-[acyl-carrier protein] <-> a malonyl-[acp] + a hexanoyl-[acp]  (intracellular)
   Genes: MetaCyc_GHTQ_377_MONOMER or MetaCyc_GHTQ_2208_MONOMER

264. MNXR37790_i
   a 3-oxo-petroslinoyl-[acp] + CO(2) + holo-[acyl-carrier protein] <-> a Δ4-hexadecenoyl-[acp] + a malonyl-[acp]  (intracellular)

265. MNXR37884_i, EC 2.3.1.41
   CO(2) + a 3-oxo-myristoyl-[acp] + holo-[acyl-carrier protein] <-> a dodecanoyl-[acp] + a malonyl-[acp]  (intracellular)
   Genes: MetaCyc_GHTQ_377_MONOMER or MetaCyc_GHTQ_2208_MONOMER

266. MNXR24531_i, EC 2.3.1.41
   CoA + CO(2) + a 3-oxo-behenoyl-[acp] <-> icosanoyl-CoA(4-) + a malonyl-[acp]  (intracellular)
   Genes: MetaCyc_GHTQ_377_MONOMER or MetaCyc_GHTQ_2208_MONOMER

267. MNXR37882_i, EC 2.3.1.41
   CO(2) + a 3-oxo-decanoyl-[acp] + holo-[acyl-carrier protein] <-> an octanoyl-[acp] + a malonyl-[acp]  (intracellular)
   Genes: MetaCyc_GHTQ_377_MONOMER or MetaCyc_GHTQ_2208_MONOMER

268. MNXR23950_i, EC 1.3.1.9
   H(+) + NADH(2-) + a trans oct-2-enoyl-[acp] <-> an octanoyl-[acp] + NAD(+)  (intracellular)
   Genes: MetaCyc_GHTQ_300_MONOMER

269. Hydrogen:NAD+ oxidoreductase, EC 1.12.1.2, 1.8.1.15
   H(+) + NADH(2-) <-> NAD(+) + H2  (intracellular)
   Genes: MetaCyc_GHTQ_2098_MONOMER

270. MNXR62576_i
   2 H(+) + a reduced hydrogenase 3 <-> an oxidized hydrogenase 3 + H2  (intracellular)
   Genes: MetaCyc_GHTQ_2098_MONOMER

271. MNXR22038_i
   H(+) + a reduced hydrogenase 3 + CO(2) <-> an oxidized hydrogenase 3 + formate  (intracellular)

272. MNXR20824_i, EC 3.5.4.n2
   H2O + GTP <-> H(+) + diphosphate(3-) + 7,8-dihydro-D-neopterin 2',3'-cyclic phosphate(1-) + formate  (intracellular)
   Genes: MetaCyc_GHTQ_2680_MONOMER or MetaCyc_GHTQ_2361_MONOMER or MetaCyc_GHTQ_2538_MONOMER

273. Formyl-L-methionyl peptide amidohydrolase, EC 3.5.1.88
   H2O + formyl-L-methionyl peptide <-> H(+) + formate + methionyl peptide  (intracellular)
   Genes: MetaCyc_GHTQ_2588_MONOMER

274. GTP 7,8-8,9-dihydrolase, EC 3.5.4.16
   H2O + GTP <-> H(+) + formate + 7,8-dihydroneopterin 3'-triphosphate(4-)  (intracellular)
   Genes: MetaCyc_GHTQ_2680_MONOMER or MetaCyc_GHTQ_2361_MONOMER or MetaCyc_GHTQ_2538_MONOMER or MetaCyc_GHTQ_2584_MONOMER

275. glycinamide ribonucleotide transformylase, EC 2.1.2.-
   H(+) + N(2)-formyl-N(1)-(5-phospho-D-ribosyl)glycinamide(2-) + ADP + phosphate <-> ATP + formate + N(1)-(5-phospho-D-ribosyl)glycinamide(1-)  (intracellular)
   Genes: MetaCyc_GHTQ_144_MONOMER

276. MNXR61841_i, EC 6.1.1.24
   H(+) + tRNAGlx + ATP + L-glutamate <-> diphosphate(3-) + AMP + L-glutamyl-tRNAGlx  (intracellular)
   Genes: MetaCyc_GHTQ_1437_MONOMER

277. GTP:GTP guanylyltransferase, EC 2.7.7.65
   2 diphosphate(3-) + c-di-GMP(2-) <-> 2 GTP  (intracellular)
   Genes: MetaCyc_GHTQ_2790_MONOMER or MetaCyc_GHTQ_4_MONOMER or MetaCyc_GHTQ_93_MONOMER or MetaCyc_GHTQ_228_MONOMER or MetaCyc_GHTQ_411_MONOMER or MetaCyc_GHTQ_421_MONOMER or MetaCyc_GHTQ_424_MONOMER or MetaCyc_GHTQ_534_MONOMER or MetaCyc_GHTQ_574_MONOMER or MetaCyc_GHTQ_662_MONOMER or MetaCyc_GHTQ_672_MONOMER or MetaCyc_GHTQ_673_MONOMER or MetaCyc_GHTQ_676_MONOMER or MetaCyc_GHTQ_701_MONOMER or MetaCyc_GHTQ_724_MONOMER or MetaCyc_GHTQ_953_MONOMER or MetaCyc_GHTQ_982_MONOMER or MetaCyc_GHTQ_1127_MONOMER or MetaCyc_GHTQ_1193_MONOMER or MetaCyc_GHTQ_1318_MONOMER or MetaCyc_GHTQ_1320_MONOMER or MetaCyc_GHTQ_1339_MONOMER or MetaCyc_GHTQ_1351_MONOMER or MetaCyc_GHTQ_1354_MONOMER or MetaCyc_GHTQ_1395_MONOMER or MetaCyc_GHTQ_1483_MONOMER or MetaCyc_GHTQ_1484_MONOMER or MetaCyc_GHTQ_1486_MONOMER or MetaCyc_GHTQ_1506_MONOMER or MetaCyc_GHTQ_1514_MONOMER or MetaCyc_GHTQ_1527_MONOMER or MetaCyc_GHTQ_1537_MONOMER or MetaCyc_GHTQ_1575_MONOMER or MetaCyc_GHTQ_1690_MONOMER or MetaCyc_GHTQ_1776_MONOMER or MetaCyc_GHTQ_1813_MONOMER or MetaCyc_GHTQ_2112_MONOMER or MetaCyc_GHTQ_2487_MONOMER or MetaCyc_GHTQ_2506_MONOMER or MetaCyc_GHTQ_2587_MONOMER